ModelinRefCondition_lipidAds_c (bgoli/cbmpy-dev): Cysteine Metabolism
Organism: an organism or community that the file does not name
6 reactions.
The model file names no subsystems; reactions are grouped by the subsystem or pathway that their identifiers have in BiGG, VMH, KEGG or MetaCyc, so a group may be only a fragment of its pathway.

1. adenylyl-sulfate kinase (ADSK), EC 2.7.1.25
   ATP + Adenosine 5'-phosphosulfate → ADP + H+ + 3'-Phosphoadenylyl sulfate  (cytosol)

2. phosphoadenylyl-sulfate reductase (thioredoxin) (PAPSR), EC 1.8.4.8
   3'-Phosphoadenylyl sulfate + Reduced thioredoxin → 2 H+ + Adenosine 3',5'-bisphosphate + Sulfite + Oxidized thioredoxin  (cytosol)

3. 3',5'-bisphosphate nucleotidase (BPNT), EC 3.1.3.7, 3.1.3.97
   H2O + Adenosine 3',5'-bisphosphate → Phosphate + AMP  (cytosol)

4. Alanyl aminopeptidase (cys-gly) (AMPTASECG), EC 3.4.11.1, 3.4.11.2, 3.4.11.23
   Cys-Gly + H2O → Glycine + L-Cysteine  (cytosol)

5. cysteine transaminase (CYSTA), EC 2.6.1.1, 2.6.1.3
   2-Oxoglutarate + L-Cysteine ⇌ L-Glutamate + Mercaptopyruvate  (cytosol)

6. cysteine synthase (CYSS), EC 2.5.1.47, 2.5.1.65
   O-Acetyl-L-serine + Hydrogen sulfide → H+ + Acetate + L-Cysteine  (cytosol)